AGORA2 Corynebacterium matruchotii NCTC10254: Thiamine metabolism
Organism: Corynebacterium matruchotii NCTC10254
7 reactions and 6 genes.

1. hydroxyethylthiazole kinase (HETZK), EC 2.7.1.50
   4-Methyl-5-(2-hydroxyethyl)-thiazole + ATP -> 4-Methyl-5-(2-phosphoethyl)-thiazole + ADP + H+  (cytosol)
   Genes: DR045_RS02010

2. thiamine-phosphate diphosphorylase (TMPPP), EC 2.5.1.3
   2-Methyl-4-amino-5-hydroxymethylpyrimidine diphosphate + 4-Methyl-5-(2-phosphoethyl)-thiazole + H+ -> Diphosphate + Thiamin monophosphate  (cytosol)
   Genes: DR045_RS08650

3. thiamine-phosphate kinase (TMPK), EC 2.7.4.16
   ATP + Thiamin monophosphate -> ADP + Thiamine diphosphate  (cytosol)
   Genes: DR045_RS09810

4. hydroxymethylpyrimidine kinase (ATP) (HMPK1), EC 2.7.1.49
   4-Amino-5-hydroxymethyl-2-methylpyrimidine + ATP -> 4-Amino-2-methyl-5-phosphomethylpyrimidine + ADP + H+  (cytosol)
   Genes: DR045_RS02005

5. phosphomethylpyrimidine kinase (PMPK), EC 2.7.4.7
   4-Amino-2-methyl-5-phosphomethylpyrimidine + ATP -> 2-Methyl-4-amino-5-hydroxymethylpyrimidine diphosphate + ADP  (cytosol)
   Genes: DR045_RS02005

6. thiazole phosphate synthesis (THZPSN)
   ATP + L-cysteine + 1-deoxy-D-xylulose 5-phosphate + L-tyrosine -> 4-Hydroxy-benzyl alcohol + 4-Methyl-5-(2-phosphoethyl)-thiazole + L-alanine + AMP + CO2 + H2O + H+ + Diphosphate  (cytosol)
   Genes: unknown genes and (DR045_RS11110 or DR045_RS03375) and unknown genes

7. Thiamin Pyrophosphokinase (Ec 2.7.6.2) (TMDPK)
   ATP + Thiamin -> AMP + H+ + Thiamine diphosphate  (cytosol)